Unassigned in Bacteroides vulgatus CL09T03C04
Subsystem of AGORA2 Bacteroides vulgatus CL09T03C04, a genome-scale metabolic model of Bacteroides vulgatus CL09T03C04, version 2.01. It holds 4 reactions and 8 genes.

1. Oxaloacetate Decarboxylase, EC 1.1.1.38, 1.1.1.40, 4.1.1.-, 4.1.1.3
   H+ + Oxaloacetate => CO2 + Pyruvate  (cytosol)
   Genes: HMPREF1058_RS14405 or (HMPREF1058_RS03775 or HMPREF1058_RS14410) or HMPREF1058_RS14415
   KEGG R00219; MetaNetX MNXR102097

2. ATP:(R)-Glycerate 3-Phosphotransferase Ec:2.7.1.31
   ATP + D-glycerate => 3-Phospho-D-glycerate + ADP + H+  (cytosol)
   Genes: (WP_005849477.1 or HMPREF1058_RS12910) or HMPREF1058_RS09650
   MetaNetX MNXR2756

3. Isocitrate:NADP+ Oxidoreductase (Decarboxylating) Ec:1.1.1.42
   Isocitrate + NADP+ <=> oxalatosuccinate(3-) + H+ + NADPH  (cytosol)
   Genes: HMPREF1058_RS14330
   KEGG R01899; MetaNetX MNXR105340

4. Oxalosuccinate:NADP+ Oxidoreductase (Decarboxylating) Ec:1.1.1.42
   oxalatosuccinate(3-) + H+ => 2-Oxoglutarate + CO2  (cytosol)
   Genes: HMPREF1058_RS14330
   KEGG R00268; MetaNetX MNXR105305

Genes: HMPREF1058_RS14405, HMPREF1058_RS03775, HMPREF1058_RS14410, HMPREF1058_RS14415, HMPREF1058_RS14330, WP_005849477.1, HMPREF1058_RS12910, HMPREF1058_RS09650